# Carbon metabolism - Sphingopyxis sp. MG
KEGG pathway spho01200
Organism: Sphingopyxis sp. MG (Prokaryotes > Bacteria > Alphaproteobacteria > Sphingopyxis)
Projected from a reference pathway through KEGG orthologs, so not all of it need apply to this organism.
Class: Pathway map

Carbon metabolism is the most basic aspect of life. This map presents an overall view of central carbon metabolism, where the number of carbons is shown for each compound denoted by a circle, excluding a cofactor (CoA, CoM, THF, or THMPT) that is replaced by an asterisk. The map contains carbon utilization pathways of glycolysis (map00010), pentose phosphate pathway (map00030), and citrate cycle (map00020), and six known carbon fixation pathways (map00710 and map00720) as well as some pathways of methane metabolism (map00680). The six carbon fixation pathways are: (1) reductive pentose phosphate cycle (Calvin cycle) in plants and cyanobacteria that perform oxygenic photosynthesis, (2) reductive citrate cycle in photosynthetic green sulfur bacteria and some chemolithoautotrophs, (3) 3-hydroxypropionate bi-cycle in photosynthetic green nonsulfur bacteria, two variants of 4-hydroxybutyrate pathways in Crenarchaeota called (4) hydroxypropionate-hydroxybutyrate cycle and (5) dicarboxylate-hydroxybutyrate cycle, and (6) reductive acetyl-CoA pathway in methanogenic bacteria.

## Citrate cycle (TCA cycle, Krebs cycle) (module M00009, complete in this genome)
Step 1: Acetyl-CoA + Oxaloacetate <=> Citrate. Citrate + CoA <=> Acetyl-CoA + H2O + Oxaloacetate (R00351, EC 2.3.3.1). Catalysed by citrate synthase: gltA (C3E99_09345).
Step 2: Citrate => Isocitrate. Citrate <=> cis-Aconitate + H2O (R01325, EC 4.2.1.3). Catalysed by aconitate hydratase A / 2-methylisocitrate dehydratase: acnA (C3E99_12250). Then: Isocitrate <=> cis-Aconitate + H2O (R01900, EC 4.2.1.3). Catalysed by aconitate hydratase A / 2-methylisocitrate dehydratase: acnA. Alternatively: Citrate <=> Isocitrate (R01324, EC 4.2.1.3). Catalysed by aconitate hydratase A / 2-methylisocitrate dehydratase: acnA.
Step 3: Isocitrate => 2-Oxoglutarate. Isocitrate + NADP+ <=> Oxalosuccinate + NADPH + H+ (R01899, EC 1.1.1.42). Catalysed by isocitrate dehydrogenase: C3E99_05025. Then: Oxalosuccinate <=> 2-Oxoglutarate + CO2 (R00268, EC 1.1.1.42). Catalysed by isocitrate dehydrogenase: C3E99_05025. Alternatively: Isocitrate + NADP+ <=> 2-Oxoglutarate + CO2 + NADPH + H+ (R00267, EC 1.1.1.42). Catalysed by isocitrate dehydrogenase: C3E99_05025.
Step 4: 2-Oxoglutarate + Enzyme N6-(lipoyl)lysine => [Dihydrolipoyllysine-residue succinyltransferase] S-succinyldihydrolipoyllysine. 2-Oxoglutarate + Thiamin diphosphate <=> 3-Carboxy-1-hydroxypropyl-ThPP + CO2 (R00621, EC 1.2.4.2). Catalysed by 2-oxoglutarate dehydrogenase E1 component: sucA (C3E99_01055). Then: 3-Carboxy-1-hydroxypropyl-ThPP + Enzyme N6-(lipoyl)lysine <=> [Dihydrolipoyllysine-residue succinyltransferase] S-succinyldihydrolipoyllysine + Thiamin diphosphate (R03316, EC 1.2.4.2). Catalysed by 2-oxoglutarate dehydrogenase E1 component: sucA. Alternatively: 2-Oxoglutarate + Enzyme N6-(lipoyl)lysine <=> [Dihydrolipoyllysine-residue succinyltransferase] S-succinyldihydrolipoyllysine + CO2 (R01700, EC 1.2.4.2). Catalysed by 2-oxoglutarate dehydrogenase E1 component: sucA.
Step 5: [Dihydrolipoyllysine-residue succinyltransferase] S-succinyldihydrolipoyllysine => Succinyl-CoA + Enzyme N6-(dihydrolipoyl)lysine. Succinyl-CoA + Enzyme N6-(dihydrolipoyl)lysine <=> CoA + [Dihydrolipoyllysine-residue succinyltransferase] S-succinyldihydrolipoyllysine (R02570, EC 2.3.1.61). Catalysed by 2-oxoglutarate dehydrogenase E2 component (dihydrolipoamide succinyltransferase): C3E99_01060.
Step 6: Enzyme N6-(dihydrolipoyl)lysine => Enzyme N6-(lipoyl)lysine. Enzyme N6-(dihydrolipoyl)lysine + NAD+ <=> Enzyme N6-(lipoyl)lysine + NADH + H+ (R07618, EC 1.8.1.4). Catalysed by dihydrolipoyl dehydrogenase: lpdA (C3E99_01065), lpdA (C3E99_08960).
- Alternative to steps 4-5: 2-Oxoglutarate <=> Succinyl-CoA. 2 Reduced ferredoxin + Succinyl-CoA + CO2 + 2 H+ <=> 2 Oxidized ferredoxin + 2-Oxoglutarate + CoA (R01197, EC 1.2.7.11, 1.2.7.3). Catalysed by 2-oxoglutarate/2-oxoacid ferredoxin oxidoreductase subunit alpha: C3E99_07310; 2-oxoglutarate/2-oxoacid ferredoxin oxidoreductase subunit beta: C3E99_07315.
Step 7: Succinyl-CoA <=> Succinate. ATP + Succinate + CoA <=> ADP + Orthophosphate + Succinyl-CoA (R00405, EC 6.2.1.5). Catalysed by succinyl-CoA synthetase alpha subunit: C3E99_01045; succinyl-CoA synthetase beta subunit: C3E99_11945.
Step 8: Succinate <=> Fumarate. Quinone + Succinate <=> Hydroquinone + Fumarate (R02164, EC 1.3.5.1). Catalysed by succinate dehydrogenase flavoprotein subunit: C3E99_11600; succinate dehydrogenase iron-sulfur subunit: C3E99_01020; succinate dehydrogenase cytochrome b subunit: sdhC (C3E99_11610); succinate dehydrogenase membrane anchor subunit: sdhD (C3E99_11605).
Step 9: Fumarate <=> (S)-Malate. (S)-Malate <=> Fumarate + H2O (R01082, EC 4.2.1.2). Catalysed by fumarate hydratase, class I: C3E99_11990; fumarate hydratase, class II: fumC (C3E99_13815).
Step 10: (S)-Malate <=> Oxaloacetate. (S)-Malate + NAD+ <=> Oxaloacetate + NADH + H+ (R00342, EC 1.1.1.37). Catalysed by malate dehydrogenase: mdh (C3E99_01040).

## Glycolysis, core module involving three-carbon compounds (module M00002, complete in this genome)
Step 1: Glycerone phosphate <=> D-Glyceraldehyde 3-phosphate. D-Glyceraldehyde 3-phosphate <=> Glycerone phosphate (R01015, EC 5.3.1.1). Catalysed by triosephosphate isomerase (TIM): C3E99_09295.
Step 2: D-Glyceraldehyde 3-phosphate <=> 3-Phospho-D-glyceroyl phosphate. D-Glyceraldehyde 3-phosphate + Orthophosphate + NAD+ <=> 3-Phospho-D-glyceroyl phosphate + NADH + H+ (R01061, EC 1.2.1.12). Catalysed by glyceraldehyde 3-phosphate dehydrogenase (phosphorylating): gap (C3E99_08165).
Step 3: 3-Phospho-D-glyceroyl phosphate <=> 3-Phospho-D-glycerate. ATP + 3-Phospho-D-glycerate <=> ADP + 3-Phospho-D-glyceroyl phosphate (R01512, EC 2.7.2.3). Catalysed by phosphoglycerate kinase: pgk (C3E99_08160).
Step 4: 3-Phospho-D-glycerate <=> 2-Phospho-D-glycerate. 2-Phospho-D-glycerate <=> 3-Phospho-D-glycerate (R01518, EC 5.4.2.11). Catalysed by 2,3-bisphosphoglycerate-dependent phosphoglycerate mutase: C3E99_17895.
Step 5: 2-Phospho-D-glycerate <=> Phosphoenolpyruvate. 2-Phospho-D-glycerate <=> Phosphoenolpyruvate + H2O (R00658, EC 4.2.1.11). Catalysed by enolase 1/2/3: C3E99_06720, C3E99_18615.
Step 6: Phosphoenolpyruvate => Pyruvate. ATP + Pyruvate <=> ADP + Phosphoenolpyruvate (R00200, EC 2.7.1.40). Catalysed by pyruvate kinase: pyk (C3E99_02620).

## Glyoxylate cycle (module M00012, complete in this genome)
Step 1: Acetyl-CoA + Oxaloacetate <=> Citrate. Reaction R00351 (gltA), as in step 1 of module M00009.
Step 2: Citrate => cis-Aconitate. Reaction R01325 (acnA), as in step 2 of module M00009.
Step 3: cis-Aconitate => Isocitrate. Reaction R01900 (acnA), as in step 2 of module M00009.
Step 4: Isocitrate => Glyoxylate. Isocitrate <=> Succinate + Glyoxylate (R00479, EC 4.1.3.1). Catalysed by isocitrate/methylisocitrate lyase: C3E99_08720.
Step 5: Acetyl-CoA + Glyoxylate => (S)-Malate. (S)-Malate + CoA <=> Acetyl-CoA + H2O + Glyoxylate (R00472, EC 2.3.3.9). Catalysed by malate synthase: C3E99_05150. Alternatively: L-Malyl-CoA <=> Acetyl-CoA + Glyoxylate (R00473). No gene is listed for this reaction. Then: L-Malyl-CoA + H2O <=> (S)-Malate + CoA (R10612, EC 3.1.2.30). Catalysed by (3S)-malyl-CoA thioesterase: C3E99_01130.
Step 6: (S)-Malate <=> Oxaloacetate. Reaction R00342 (mdh), as in step 10 of module M00009.

## Pentose phosphate pathway, non-oxidative phase, fructose-6P => ribose-5P (module M00007, complete in this genome)
Step 1: D-Fructose 6-phosphate + D-Glyceraldehyde 3-phosphate <=> D-Erythrose 4-phosphate + D-Xylulose 5-phosphate (R01067, EC 2.2.1.1). Catalysed by transketolase: C3E99_02385, C3E99_02390, tkt (C3E99_08170).
Step 2: D-Erythrose 4-phosphate + D-Fructose 6-phosphate <=> Sedoheptulose 7-phosphate + D-Glyceraldehyde 3-phosphate. Sedoheptulose 7-phosphate + D-Glyceraldehyde 3-phosphate <=> D-Erythrose 4-phosphate + D-Fructose 6-phosphate (R08575, EC 2.2.1.2). Catalysed by transaldolase: fsa (C3E99_13585).
Step 3: Sedoheptulose 7-phosphate + D-Glyceraldehyde 3-phosphate <=> D-Ribose 5-phosphate + D-Xylulose 5-phosphate (R01641, EC 2.2.1.1). Catalysed by transketolase: C3E99_02385, C3E99_02390, tkt.
Step 4: D-Xylulose 5-phosphate <=> D-Ribulose 5-phosphate. D-Ribulose 5-phosphate <=> D-Xylulose 5-phosphate (R01529, EC 5.1.3.1). Catalysed by ribulose-phosphate 3-epimerase: C3E99_13875.
Step 5: D-Ribulose 5-phosphate <=> D-Ribose 5-phosphate. D-Ribose 5-phosphate <=> D-Ribulose 5-phosphate (R01056, EC 5.3.1.6). Catalysed by ribose 5-phosphate isomerase B: rpiB (C3E99_06595).

## Glycine cleavage system (module M00621, complete in this genome)
Step 1: Glycine + Lipoylprotein <=> [Protein]-S8-aminomethyldihydrolipoyllysine + CO2 (R03425, EC 1.4.4.2). Catalysed by glycine cleavage system P protein (glycine dehydrogenase) subunit 1: C3E99_04240; glycine cleavage system P protein (glycine dehydrogenase) subunit 2: C3E99_04245.
Step 2: [Protein]-S8-aminomethyldihydrolipoyllysine + Tetrahydrofolate <=> Dihydrolipoylprotein + 5,10-Methylenetetrahydrofolate + Ammonia (R04125, EC 2.1.2.10). Catalysed by glycine cleavage system T protein (aminomethyltransferase): C3E99_04230.
Step 3: Dihydrolipoylprotein => Lipoylprotein. Dihydrolipoylprotein + NAD+ <=> Lipoylprotein + NADH + H+ (R03815, EC 1.8.1.4). Catalysed by dihydrolipoyl dehydrogenase: lpdA.
Step 4: From the substrate of step 2: Glycine + Tetrahydrofolate => Ammonia + 5,10-Methylenetetrahydrofolate. Glycine + Tetrahydrofolate + NAD+ <=> 5,10-Methylenetetrahydrofolate + Ammonia + CO2 + NADH + H+ (R01221, EC 1.4.1.27). Catalysed by glycine cleavage system P protein (glycine dehydrogenase) subunit 1: C3E99_04240; glycine cleavage system P protein (glycine dehydrogenase) subunit 2: C3E99_04245; dihydrolipoyl dehydrogenase: lpdA; glycine cleavage system T protein (aminomethyltransferase): C3E99_04230; glycine cleavage system H protein: gcvH (C3E99_04235).

## Serine biosynthesis, glycerate-3P => serine (module M00020, complete in this genome)
Step 1: 3-Phospho-D-glycerate => 3-Phosphonooxypyruvate. 3-Phospho-D-glycerate + NAD+ <=> 3-Phosphonooxypyruvate + NADH + H+ (R01513, EC 1.1.1.95). Catalysed by D-3-phosphoglycerate dehydrogenase / 2-oxoglutarate reductase: C3E99_03190.
Step 2: 3-Phosphonooxypyruvate => O-Phospho-L-serine. O-Phospho-L-serine + 2-Oxoglutarate <=> 3-Phosphonooxypyruvate + L-Glutamate (R04173, EC 2.6.1.52). Catalysed by phosphoserine aminotransferase: C3E99_03195.
Step 3: O-Phospho-L-serine => L-Serine. O-Phospho-L-serine + H2O <=> L-Serine + Orthophosphate (R00582, EC 3.1.3.3). Catalysed by phosphoserine phosphatase: serB (C3E99_05850).

## Propanoyl-CoA metabolism, propanoyl-CoA => succinyl-CoA (module M00741, complete in this genome)
Step 1: Propanoyl-CoA => (S)-Methylmalonyl-CoA. ATP + Propanoyl-CoA + HCO3- <=> ADP + Orthophosphate + (S)-Methylmalonyl-CoA (R01859, EC 6.4.1.3). Catalysed by propionyl-CoA carboxylase alpha subunit: C3E99_09010; propionyl-CoA carboxylase beta subunit: C3E99_09040.
Step 2: (S)-Methylmalonyl-CoA => (R)-Methylmalonyl-CoA. (R)-Methylmalonyl-CoA <=> (S)-Methylmalonyl-CoA (R02765, EC 5.1.99.1). Catalysed by methylmalonyl-CoA/ethylmalonyl-CoA epimerase: mce (C3E99_09035).
Step 3: (R)-Methylmalonyl-CoA <=> Succinyl-CoA (R00833, EC 5.4.99.2). Catalysed by methylmalonyl-CoA mutase: C3E99_09030.

## Cysteine biosynthesis, serine => cysteine (module M00021, complete in this genome)
Step 1: L-Serine => O-Acetyl-L-serine. L-Serine + Acetyl-CoA <=> O-Acetyl-L-serine + CoA (R00586, EC 2.3.1.30). Catalysed by serine O-acetyltransferase: C3E99_06750, C3E99_17430.
Step 2: O-Acetyl-L-serine + Hydrogen sulfide => L-Cysteine. O-Acetyl-L-serine + Hydrogen sulfide <=> L-Cysteine + Acetate (R00897, EC 2.5.1.47). Catalysed by cysteine synthase: C3E99_04115, cysK (C3E99_07450), C3E99_17185.

## CAM (Crassulacean acid metabolism), light (module M00169, complete in this genome)
Step 1: (S)-Malate <=> Pyruvate + CO2. (S)-Malate + NADP+ <=> Pyruvate + CO2 + NADPH + H+ (R00216, EC 1.1.1.40). Catalysed by malate dehydrogenase (oxaloacetate-decarboxylating)(NADP+): C3E99_18100.
Step 2: Pyruvate => Phosphoenolpyruvate. ATP + Pyruvate + Orthophosphate <=> AMP + Phosphoenolpyruvate + Diphosphate (R00206, EC 2.7.9.1). Catalysed by pyruvate, orthophosphate dikinase: C3E99_09620.

## Reductive pentose phosphate cycle (Calvin cycle) (module M00165, partly present)
Step 1: CO2 + D-Ribulose 1,5-bisphosphate => 3-Phospho-D-glycerate. Reaction R00024. No gene is listed for this step.
Step 2: 3-Phospho-D-glycerate <=> 3-Phospho-D-glyceroyl phosphate. Reaction R01512 (pgk), as in step 3 of module M00002.
Step 3: 3-Phospho-D-glyceroyl phosphate <=> D-Glyceraldehyde 3-phosphate. Reaction R01061 (gap), as in step 2 of module M00002.
Step 4: D-Glyceraldehyde 3-phosphate <=> Glycerone phosphate. Reaction R01015 (C3E99_09295), as in step 1 of module M00002.
Step 5: D-Glyceraldehyde 3-phosphate + Glycerone phosphate <=> D-Fructose 1,6-bisphosphate. D-Fructose 1,6-bisphosphate <=> Glycerone phosphate + D-Glyceraldehyde 3-phosphate (R01068, EC 4.1.2.13). Catalysed by fructose-bisphosphate aldolase, class I: C3E99_08155.
Step 6: D-Fructose 1,6-bisphosphate => D-Fructose 6-phosphate. D-Fructose 1,6-bisphosphate + H2O <=> D-Fructose 6-phosphate + Orthophosphate (R00762, EC 3.1.3.11). Catalysed by fructose-1,6-bisphosphatase II / sedoheptulose-1,7-bisphosphatase: glpX (C3E99_16410).
Step 7: D-Fructose 6-phosphate + D-Glyceraldehyde 3-phosphate <=> D-Erythrose 4-phosphate + D-Xylulose 5-phosphate. Reaction R01067 (C3E99_02385, C3E99_02390, tkt), as in step 1 of module M00007.
Step 8: D-Erythrose 4-phosphate + Glycerone phosphate => Sedoheptulose 1,7-bisphosphate. Sedoheptulose 1,7-bisphosphate <=> Glycerone phosphate + D-Erythrose 4-phosphate (R01829, EC 4.1.2.13). Catalysed by fructose-bisphosphate aldolase, class I: C3E99_08155.
Step 9: From the product of step 7: D-Erythrose 4-phosphate + D-Fructose 6-phosphate <=> Sedoheptulose 7-phosphate + D-Glyceraldehyde 3-phosphate. Reaction R08575 (fsa), as in step 2 of module M00007.
Step 10: From the product of step 8: Sedoheptulose 1,7-bisphosphate => Sedoheptulose 7-phosphate. Sedoheptulose 1,7-bisphosphate + H2O <=> Sedoheptulose 7-phosphate + Orthophosphate (R01845, EC 3.1.3.11, 3.1.3.37). Catalysed by fructose-1,6-bisphosphatase II / sedoheptulose-1,7-bisphosphatase: glpX.
Step 11: Sedoheptulose 7-phosphate + D-Glyceraldehyde 3-phosphate <=> D-Ribose 5-phosphate + D-Xylulose 5-phosphate. Reaction R01641 (C3E99_02385, C3E99_02390, tkt), as in step 3 of module M00007.
Step 12: D-Ribose 5-phosphate <=> D-Ribulose 5-phosphate. Reaction R01056 (rpiB), as in step 5 of module M00007.
Step 13: From the product of step 11: D-Xylulose 5-phosphate <=> D-Ribulose 5-phosphate. Reaction R01529 (C3E99_13875), as in step 4 of module M00007.
Step 14: D-Ribulose 5-phosphate => D-Ribulose 1,5-bisphosphate. Reaction R01523. No gene is listed for this step.

## Reductive citrate cycle (Arnon-Buchanan cycle) (module M00173, partly present)
Step 1: Acetyl-CoA <=> Pyruvate. 2 Reduced ferredoxin + Acetyl-CoA + CO2 + 2 H+ <=> 2 Oxidized ferredoxin + Pyruvate + CoA (R01196, EC 1.2.7.11). Catalysed by 2-oxoglutarate/2-oxoacid ferredoxin oxidoreductase subunit alpha: C3E99_07310; 2-oxoglutarate/2-oxoacid ferredoxin oxidoreductase subunit beta: C3E99_07315.
Step 2: Pyruvate => Phosphoenolpyruvate. Reaction R00206 (C3E99_09620), as in step 2 of module M00169.
Step 3: Phosphoenolpyruvate => Oxaloacetate. Orthophosphate + Oxaloacetate <=> H2O + Phosphoenolpyruvate + CO2 (R00345, EC 4.1.1.31). Catalysed by phosphoenolpyruvate carboxylase: C3E99_16705.
- Alternative to steps 2-3: Pyruvate => Oxaloacetate. ATP + Pyruvate + HCO3- <=> ADP + Orthophosphate + Oxaloacetate (R00344, EC 6.4.1.1). Catalysed by pyruvate carboxylase: pyc (C3E99_14585).
Step 4: Oxaloacetate <=> (S)-Malate. Reaction R00342 (mdh), as in step 10 of module M00009.
Step 5: (S)-Malate <=> Fumarate. Reaction R01082 (C3E99_11990, fumC), as in step 9 of module M00009.
Step 6: Fumarate <=> Succinate. Reaction R02164 (C3E99_11600, C3E99_01020, sdhC, sdhD), as in step 8 of module M00009.
Step 7: Succinate <=> Succinyl-CoA. Reaction R00405 (C3E99_01045, C3E99_11945), as in step 7 of module M00009.
Step 8: Succinyl-CoA <=> 2-Oxoglutarate. Reaction R01197 (C3E99_07310, C3E99_07315), as in the alternative to steps 4-5 of module M00009.
Step 9: 2-Oxoglutarate <=> Isocitrate. Reaction R00267 (C3E99_05025), as in step 3 of module M00009.
Step 10: Isocitrate => cis-Aconitate. Reaction R01900 (acnA), as in step 2 of module M00009.
Step 11: cis-Aconitate => Citrate. Reaction R01325 (acnA), as in step 2 of module M00009.
Step 12: Citrate => (3S)-Citryl-CoA. Reaction R01322. No gene is listed for this step.
Step 13: (3S)-Citryl-CoA => Oxaloacetate + Acetyl-CoA. Reaction R00354. No gene is listed for this step.

## Glycolysis (Embden-Meyerhof pathway), glucose => pyruvate (module M00001, partly present)
Step 1: alpha-D-Glucose => alpha-D-Glucose 6-phosphate. ATP + alpha-D-Glucose <=> ADP + alpha-D-Glucose 6-phosphate (R01786, EC 2.7.1.2). Catalysed by glucokinase: C3E99_09585.
Step 2: alpha-D-Glucose 6-phosphate <=> D-Fructose 6-phosphate (R13199, EC 5.3.1.9). Catalysed by glucose-6-phosphate isomerase: C3E99_09055.
Step 3: D-Fructose 6-phosphate => D-Fructose 1,6-bisphosphate. Reaction R00756 or R05805. No gene is listed for this step.
Step 4: D-Fructose 1,6-bisphosphate <=> Glycerone phosphate + D-Glyceraldehyde 3-phosphate. Reaction R01068 (C3E99_08155), as in step 5 of module M00165.
Step 5: Glycerone phosphate <=> D-Glyceraldehyde 3-phosphate. Reaction R01015 (C3E99_09295), as in step 1 of module M00002.
Step 6: D-Glyceraldehyde 3-phosphate <=> 3-Phospho-D-glyceroyl phosphate. Reaction R01061 (gap), as in step 2 of module M00002.
Step 7: 3-Phospho-D-glyceroyl phosphate <=> 3-Phospho-D-glycerate. Reaction R01512 (pgk), as in step 3 of module M00002.
Step 8: 3-Phospho-D-glycerate <=> 2-Phospho-D-glycerate. Reaction R01518 (C3E99_17895), as in step 4 of module M00002.
Step 9: 2-Phospho-D-glycerate <=> Phosphoenolpyruvate. Reaction R00658 (C3E99_06720, C3E99_18615), as in step 5 of module M00002.
Step 10: Phosphoenolpyruvate => Pyruvate. Reaction R00200 (pyk), as in step 6 of module M00002.

## Pentose phosphate pathway (Pentose phosphate cycle) (module M00004, partly present)
Step 1: beta-D-Glucose 6-phosphate => D-Glucono-1,5-lactone 6-phosphate. beta-D-Glucose 6-phosphate + NADP+ <=> D-Glucono-1,5-lactone 6-phosphate + NADPH + H+ (R02736, EC 1.1.1.363, 1.1.1.49). Catalysed by glucose-6-phosphate 1-dehydrogenase: zwf (C3E99_12540). Alternatively: beta-D-Glucose 6-phosphate + NAD+ <=> D-Glucono-1,5-lactone 6-phosphate + NADH + H+ (R10907, EC 1.1.1.363). Catalysed by glucose-6-phosphate 1-dehydrogenase: zwf.
Step 2: D-Glucono-1,5-lactone 6-phosphate => 6-Phospho-D-gluconate. Reaction R02035. No gene is listed for this step.
Step 3: 6-Phospho-D-gluconate => D-Ribulose 5-phosphate. Reaction R01528 or R10221. No gene is listed for this step.
Step 4: D-Ribulose 5-phosphate <=> D-Xylulose 5-phosphate. Reaction R01529 (C3E99_13875), as in step 4 of module M00007.
Step 5: From the product of step 3: D-Ribulose 5-phosphate <=> D-Ribose 5-phosphate. Reaction R01056 (rpiB), as in step 5 of module M00007.
Step 6: D-Ribose 5-phosphate + D-Xylulose 5-phosphate <=> Sedoheptulose 7-phosphate + D-Glyceraldehyde 3-phosphate. Reaction R01641 (C3E99_02385, C3E99_02390, tkt), as in step 3 of module M00007.
Step 7: Sedoheptulose 7-phosphate + D-Glyceraldehyde 3-phosphate <=> D-Erythrose 4-phosphate + D-Fructose 6-phosphate. Reaction R08575 (fsa), as in step 2 of module M00007.
Step 8: D-Erythrose 4-phosphate + D-Xylulose 5-phosphate <=> D-Fructose 6-phosphate + D-Glyceraldehyde 3-phosphate. Reaction R01067 (C3E99_02385, C3E99_02390, tkt), as in step 1 of module M00007.
Step 9: D-Fructose 6-phosphate <=> alpha-D-Glucose 6-phosphate. Reaction R13199 (C3E99_09055), as in step 2 of module M00001.
Step 10: alpha-D-Glucose 6-phosphate <=> beta-D-Glucose 6-phosphate (R02739, EC 5.3.1.9). Catalysed by glucose-6-phosphate isomerase: C3E99_09055.

## Ethylmalonyl pathway (module M00373, partly present)
Step 1: Acetyl-CoA <=> Acetoacetyl-CoA. 2 Acetyl-CoA <=> CoA + Acetoacetyl-CoA (R00238, EC 2.3.1.16, 2.3.1.9). Catalysed by acetyl-CoA C-acetyltransferase: C3E99_00845, C3E99_01710, C3E99_05555, C3E99_06460, C3E99_08905, C3E99_10415, C3E99_13110, C3E99_13595, C3E99_13845.
Step 2: Acetoacetyl-CoA <=> (R)-3-Hydroxybutanoyl-CoA. (R)-3-Hydroxybutanoyl-CoA + NADP+ <=> Acetoacetyl-CoA + NADPH + H+ (R01977, EC 1.1.1.36). Catalysed by acetoacetyl-CoA reductase: C3E99_14150.
Step 3: (R)-3-Hydroxybutanoyl-CoA <=> Crotonoyl-CoA. Reaction R03027. No gene is listed for this step.
Step 4: Crotonoyl-CoA => (2S)-Ethylmalonyl-CoA. Reaction R09291. No gene is listed for this step.
Step 5: (2S)-Ethylmalonyl-CoA <=> (2R)-Ethylmalonyl-CoA (R09979, EC 5.1.99.1). Catalysed by methylmalonyl-CoA/ethylmalonyl-CoA epimerase: mce.
Step 6: (2R)-Ethylmalonyl-CoA => (2S)-Methylsuccinyl-CoA. Reaction R09292. No gene is listed for this step.
Step 7: (2S)-Methylsuccinyl-CoA => 2-Methylfumaryl-CoA. (2S)-Methylsuccinyl-CoA + Electron-transferring flavoprotein <=> 2-Methylfumaryl-CoA + Reduced electron-transferring flavoprotein (R09293, EC 1.3.8.12). Catalysed by (2S)-methylsuccinyl-CoA dehydrogenase: C3E99_10420.
Step 8: 2-Methylfumaryl-CoA <=> L-erythro-3-Methylmalyl-CoA. Reaction R05076. No gene is listed for this step.
Step 9: L-erythro-3-Methylmalyl-CoA <=> Propanoyl-CoA + Glyoxylate. Reaction R00934. No gene is listed for this step.
Step 10: Glyoxylate <=> L-Malyl-CoA. Reaction R00473. No gene is listed for this step.
Step 11: L-Malyl-CoA => (S)-Malate. Reaction R10612 (C3E99_01130), as in step 5 of module M00012.
Step 12: From the product of step 9: Propanoyl-CoA => (S)-Methylmalonyl-CoA. Reaction R01859 (C3E99_09010, C3E99_09040), as in step 1 of module M00741.
Step 13: (S)-Methylmalonyl-CoA => (R)-Methylmalonyl-CoA. Reaction R02765 (mce), as in step 2 of module M00741.
Step 14: (R)-Methylmalonyl-CoA => Succinyl-CoA. Reaction R00833 (C3E99_09030), as in step 3 of module M00741.

## Entner-Doudoroff pathway, glucose-6P => glyceraldehyde-3P + pyruvate (module M00008, partly present)
Step 1: beta-D-Glucose 6-phosphate => D-Glucono-1,5-lactone 6-phosphate. Reaction R02736 (zwf), as in step 1 of module M00004.
Step 2: D-Glucono-1,5-lactone 6-phosphate => 6-Phospho-D-gluconate. Reaction R02035. No gene is listed for this step.
Step 3: 6-Phospho-D-gluconate => 2-Dehydro-3-deoxy-6-phospho-D-gluconate. 6-Phospho-D-gluconate <=> 2-Dehydro-3-deoxy-6-phospho-D-gluconate + H2O (R02036, EC 4.2.1.12). Catalysed by phosphogluconate dehydratase: C3E99_12535.
Step 4: 2-Dehydro-3-deoxy-6-phospho-D-gluconate <=> D-Glyceraldehyde 3-phosphate + Pyruvate (R05605, EC 4.1.2.14). Catalysed by 2-dehydro-3-deoxyphosphogluconate aldolase / (4S)-4-hydroxy-2-oxoglutarate aldolase: C3E99_12530.

## Further reactions
- Acetyl-CoA => Malonyl-CoA. ATP + Acetyl-CoA + HCO3- <=> ADP + Orthophosphate + Malonyl-CoA (R00742, EC 6.4.1.2). Catalysed by acetyl-CoA carboxylase, biotin carboxylase subunit: accC (C3E99_10730); acetyl-CoA carboxylase carboxyl transferase subunit alpha: C3E99_13540; acetyl-CoA carboxylase carboxyl transferase subunit beta: C3E99_07560; acetyl-CoA carboxylase biotin carboxyl carrier protein: accB (C3E99_10725).
- 2-Methylfumaryl-CoA <=> 3-Methylfumaryl-CoA (R09283, EC 5.4.1.3). Catalysed by 2-methylfumaryl-CoA isomerase: C3E99_10410.
- 3-Methylfumaryl-CoA => (3S)-Citramalyl-CoA. 3-Methylfumaryl-CoA + H2O <=> (3S)-Citramalyl-CoA (R09282, EC 4.2.1.153). Catalysed by 3-methylfumaryl-CoA hydratase: C3E99_10390.
- Crotonoyl-CoA <=> (S)-3-Hydroxybutanoyl-CoA. (S)-3-Hydroxybutanoyl-CoA <=> Crotonoyl-CoA + H2O (R03026, EC 4.2.1.150). Catalysed by short-chain-enoyl-CoA hydratase: C3E99_10040.
- (S)-3-Hydroxybutanoyl-CoA <=> Acetoacetyl-CoA. (S)-3-Hydroxybutanoyl-CoA + NAD+ <=> Acetoacetyl-CoA + NADH + H+ (R01975, EC 1.1.1.35). Catalysed by 3-hydroxyacyl-CoA dehydrogenase: C3E99_05560, C3E99_16770.
- Hydrogen peroxide => Oxygen. 2 Hydrogen peroxide <=> Oxygen + 2 H2O (R00009, EC 1.11.1.6). Catalysed by catalase: C3E99_04630, C3E99_09865, C3E99_15085.
- Glycine => L-Serine. 5,10-Methylenetetrahydrofolate + Glycine + H2O <=> Tetrahydrofolate + L-Serine (R00945, EC 2.1.2.1). Catalysed by glycine hydroxymethyltransferase: glyA (C3E99_06590).
- Acetate => Acetyl-CoA. ATP + Acetate + CoA <=> AMP + Diphosphate + Acetyl-CoA (R00235, EC 6.2.1.1). Catalysed by acetyl-CoA synthetase: acs (C3E99_13605).
- 10-Formyltetrahydrofolate => 5,10-Methenyltetrahydrofolate. 5,10-Methenyltetrahydrofolate + H2O <=> 10-Formyltetrahydrofolate + H+ (R01655, EC 3.5.4.9). Catalysed by methylenetetrahydrofolate dehydrogenase (NADP+) / methenyltetrahydrofolate cyclohydrolase: C3E99_16195.
- 5,10-Methenyltetrahydrofolate => 5,10-Methylenetetrahydrofolate. 5,10-Methylenetetrahydrofolate + NADP+ <=> 5,10-Methenyltetrahydrofolate + NADPH (R01220, EC 1.5.1.5). Catalysed by methylenetetrahydrofolate dehydrogenase (NADP+) / methenyltetrahydrofolate cyclohydrolase: C3E99_16195.
- 5,10-Methylenetetrahydrofolate => 5-Methyltetrahydrofolate. 5-Methyltetrahydrofolate + NAD+ <=> 5,10-Methylenetetrahydrofolate + NADH + H+ (R07168, EC 1.5.1.54). Catalysed by methylenetetrahydrofolate reductase (NADH): C3E99_01475.
- 3-Oxopropanoate => Acetyl-CoA. 3-Oxopropanoate + CoA + NAD+ <=> Acetyl-CoA + CO2 + NADH + H+ (R00705, EC 1.2.1.18, 1.2.1.27). Catalysed by malonate-semialdehyde dehydrogenase (acetylating) / methylmalonate-semialdehyde dehydrogenase: mmsA (C3E99_16815), mmsA (C3E99_18775).
- 3-Oxopropanoate => Acetyl-CoA. 3-Oxopropanoate + CoA + NADP+ <=> Acetyl-CoA + CO2 + NADPH + H+ (R00706, EC 1.2.1.18). Catalysed by malonate-semialdehyde dehydrogenase (acetylating) / methylmalonate-semialdehyde dehydrogenase: mmsA.
- Oxaloacetate => Phosphoenolpyruvate. ATP + Oxaloacetate <=> ADP + Phosphoenolpyruvate + CO2 (R00341, EC 4.1.1.49). Catalysed by phosphoenolpyruvate carboxykinase (ATP): C3E99_14405.
- D-Ribose 5-phosphate <=> 5-Phospho-alpha-D-ribose 1-diphosphate. ATP + D-Ribose 5-phosphate <=> AMP + 5-Phospho-alpha-D-ribose 1-diphosphate (R01049, EC 2.7.6.1). Catalysed by ribose-phosphate pyrophosphokinase: C3E99_18150.
- (Z)-But-2-ene-1,2,3-tricarboxylate <=> (2S,3R)-3-Hydroxybutane-1,2,3-tricarboxylate. (2S,3R)-3-Hydroxybutane-1,2,3-tricarboxylate <=> (Z)-But-2-ene-1,2,3-tricarboxylate + H2O (R04425, EC 4.2.1.99). Catalysed by aconitate hydratase A / 2-methylisocitrate dehydratase: acnA.
- Pyruvate => Acetyl-CoA. Pyruvate + CoA + NAD+ <=> Acetyl-CoA + CO2 + NADH + H+ (R00209, EC 1.2.1.104). Catalysed by pyruvate dehydrogenase E1 component subunit alpha: pdhA (C3E99_06735); pyruvate dehydrogenase E1 component subunit beta: C3E99_06740; dihydrolipoyl dehydrogenase: lpdA; pyruvate dehydrogenase E2 component (dihydrolipoyllysine-residue acetyltransferase): C3E99_05610, C3E99_08965.
- (S)-3-Hydroxybutanoyl-CoA <=> Acetoacetyl-CoA. (S)-3-Hydroxybutanoyl-CoA + NADP+ <=> Acetoacetyl-CoA + NADPH + H+ (R01976, EC 1.1.1.157). Catalysed by 3-hydroxybutyryl-CoA dehydrogenase: C3E99_16655.
- 2-Oxoglutarate => Succinyl-CoA. 2-Oxoglutarate + CoA + NAD+ <=> Succinyl-CoA + CO2 + NADH + H+ (R08549, EC 1.2.1.105). Catalysed by 2-oxoglutarate dehydrogenase E1 component: sucA; dihydrolipoyl dehydrogenase: lpdA; 2-oxoglutarate dehydrogenase E2 component (dihydrolipoamide succinyltransferase): C3E99_01060.
- alpha-D-Glucose 6-phosphate <=> beta-D-Fructose 6-phosphate (R02740, EC 5.3.1.9). Catalysed by glucose-6-phosphate isomerase: C3E99_09055.
- L-Serine => Ammonia + Pyruvate. L-Serine <=> Pyruvate + Ammonia (R00220, EC 4.3.1.17, 4.3.1.19). Catalysed by L-serine dehydratase: C3E99_02065; threonine dehydratase: C3E99_02210, C3E99_09125.
- Formaldehyde => Formate. S-Formylglutathione + H2O <=> Formate + Glutathione (R00527, EC 3.1.2.12). Catalysed by S-formylglutathione hydrolase: fghA (C3E99_02095).
- Formaldehyde => Formate. S-(Hydroxymethyl)glutathione + NAD+ <=> S-Formylglutathione + NADH + H+ (R06983, EC 1.1.1.284). Catalysed by S-(hydroxymethyl)glutathione dehydrogenase / alcohol dehydrogenase: C3E99_02075, C3E99_12405, C3E99_16745.
- D-Glucono-1,5-lactone => D-Gluconic acid. D-Glucono-1,5-lactone + H2O <=> D-Gluconic acid (R01519, EC 3.1.1.17). Catalysed by gluconolactonase: C3E99_11505, C3E99_12370.

## Modules complete in this genome
- Serine biosynthesis, glycerate-3P => serine (M00020)
- Cysteine biosynthesis, serine => cysteine (M00021)
- Citrate cycle, first carbon oxidation, oxaloacetate => 2-oxoglutarate (M00010)
- Citrate cycle, second carbon oxidation, 2-oxoglutarate => oxaloacetate (M00011)
- Glyoxylate cycle (M00012)
- Glycolysis, core module involving three-carbon compounds (M00002)
- PRPP biosynthesis, ribose-5P => PRPP (M00005)
- Pentose phosphate pathway, non-oxidative phase, fructose-6P => ribose-5P (M00007)
- Citrate cycle (TCA cycle, Krebs cycle) (M00009)
- Propanoyl-CoA metabolism, propanoyl-CoA => succinyl-CoA (M00741)
- Glycine cleavage system (M00621)
- CAM (Crassulacean acid metabolism), dark (M00168)
- Pyruvate oxidation, pyruvate => acetyl-CoA (M00307)
- CAM (Crassulacean acid metabolism), light (M00169)
